Arachidonic acid metabolism in an organism or community that the file does not name
Subsystem of combined_model (LewisLabUCSD/celegans_reconciliation), a genome-scale metabolic model of an organism or community that the file does not name. It holds 17 reactions and 25 genes.

1. Arachidonate:oxygen 5-oxidoreductase (RC01595)
   O2 + arachidonic acid => 5-Hydroperoxy-6-trans-8,11,14-cis-eicosatetraenoate  (cytosol)
   Genes: TBD

2. Arachidonate 5-lipoxygenase (RC03058)
   5-Hydroperoxy-6-trans-8,11,14-cis-eicosatetraenoate => H2O + Leukotriene A4  (cytosol)
   Genes: TBD

3. (7E,9E,11Z,14Z)-(5S,6S)-5,6-Epoxyicosa-7,9,11,14-tetraenoate hydrolase (RC03057)
   H2O + Leukotriene A4 => Leukotriene B4  (cytosol)
   Genes: C42C1.11 or ZC416.6

4. leukotriene B4 p450 (RC03866)
   H+ + Nicotinamide adenine dinucleotide phosphate - reduced + O2 + Leukotriene B4 => H2O + Nicotinamide adenine dinucleotide phosphate + w-hydroxyl leukotriene B4  (cytosol)
   Genes: cyp-29A4 or cyp-32A1 or cyp-32B1

5. w-hydroxyl leukotriene B4 demand (DMN0063)
   w-hydroxyl leukotriene B4 =>  (cytosol)
   Genes: NA

6. Glutathione: 5-HPETE oxidoreductase (RC07034)
   2 Reduced glutathione + 5-Hydroperoxy-6-trans-8,11,14-cis-eicosatetraenoate => H2O + Oxidized glutathione + 5-Hydroxyeicosatetraenoate  (cytosol)
   Genes: gpx-1 or gpx-2 or gpx-3 or gpx-4 or gpx-5 or gpx-7 or gpx-8

7. 5-Hydroxyeicosatetraenoate demand (DMN0064)
   5-Hydroxyeicosatetraenoate =>  (cytosol)
   Genes: NA

8. Arachidonic acid:oxygen 1-oxidoreductase (RC07041)
   H+ + Nicotinamide adenine dinucleotide phosphate - reduced + O2 + arachidonic acid => H2O + Nicotinamide adenine dinucleotide phosphate + 20-Hydroxyeicosatetraenoic acid  (cytosol)
   Genes: cyp-37A1 or cyp-37B1

9. 20-Hydroxyeicosatetraenoic acid demand (DMN0065)
   20-Hydroxyeicosatetraenoic acid =>  (cytosol)
   Genes: NA

10. Prostaglandin G/H synthase (RCC0078)
   H+ + Nicotinamide adenine dinucleotide phosphate - reduced + 2 O2 + arachidonic acid => H2O + Nicotinamide adenine dinucleotide phosphate + Prostaglandin H2  (cytosol)
   Genes: TBD

11. (5Z,13E)-(15S)-9alpha,11alpha-epidioxy-15-hydroxyprosta-5,13- dienoate E-isomerase (RC02265)
   Prostaglandin H2 <=> Prostaglandin E2  (cytosol)
   Genes: pges-2 or ZC395.10

12. Prostaglandin E2 demand (DMN0066)
   Prostaglandin E2 =>  (cytosol)
   Genes: NA

13. Prostaglandin-H2 D-isomerase (Precursor) (RC02266)
   Prostaglandin H2 <=> Prostaglandin D2  (cytosol)
   Genes: gst-11

14. Prostaglandin D2 demand (DMN0067)
   Prostaglandin D2 =>  (cytosol)
   Genes: NA

15. aryl hydrocarbon hydroxylase (RC07050)
   H+ + Nicotinamide adenine dinucleotide phosphate - reduced + O2 + arachidonic acid => H2O + Nicotinamide adenine dinucleotide phosphate + 11,12-EET  (cytosol)
   Genes: cyp-35A1 or cyp-35A2 or cyp-35A4 or cyp-35A5

16. 11,12-EET hydrolase (RC07109)
   H2O + 11,12-EET <=> 11,12-DHET  (cytosol)
   Genes: ceeh-2 or ceeh-1

17. 11,12-DHET demand (DMN0068)
   11,12-DHET =>  (cytosol)
   Genes: NA

Genes: TBD, C42C1.11, ZC416.6, cyp-29A4, cyp-32A1, cyp-32B1, gpx-1, gpx-2, gpx-3, gpx-4, gpx-5, gpx-7, gpx-8, cyp-37A1, cyp-37B1, pges-2, ZC395.10, gst-11, cyp-35A1, cyp-35A2, cyp-35A4, cyp-35A5, ceeh-2, ceeh-1, NA